Path2Models BMID000000141209: Lysine biosynthesis
Organism: Streptococcus gallolyticus (strain ATCC BAA-2069)
15 reactions and 14 genes.
The model assigns no subsystems; reactions are grouped by the KEGG pathway of their KEGG reaction, so a group may be only a fragment of its pathway. Arrows are two-way because the pipeline did not curate directions.

reaction | equation | compartment | EC | gene rule | PMID
MNXR861_i: ATP:L-aspartate 4-phosphotransferase | ATP + L-aspartate(1-) ⇌ 4-phosphonato-L-aspartic acid(2-) + ADP | intracellular | 2.7.2.4 | SGGBAA2069_c03190 | -
MNXR832_i: L-Aspartate-4-semialdehyde:NADP+ oxidoreductase (phosphorylating) | H(+) + 4-phosphonato-L-aspartic acid(2-) + NADPH ⇌ L-aspartate 4-semialdehyde + NADP(+) + phosphate | intracellular | 1.2.1.11 | SGGBAA2069_c11000 | -
MNXR3044_i: L-Homoserine:NAD+ oxidoreductase | H(+) + NADH(2-) + L-aspartate 4-semialdehyde ⇌ L-homoserine zwitterion + NAD(+) | intracellular | 1.1.1.3 | SGGBAA2069_c12320 | -
MNXR3045_i: L-homoserine:NADP+ oxidoreductase | H(+) + L-aspartate 4-semialdehyde + NADPH ⇌ L-homoserine zwitterion + NADP(+) | intracellular | 1.1.1.3 | SGGBAA2069_c12320 | -
MNXR1556_i: 2,3,4,5-Tetrahydrodipicolinate:NADP+ oxidoreductase | H(+) + NADPH + (S)-2,3-dihydrodipicolinate ⇌ (S)-2,3,4,5-tetrahydrodipicolinate(2-) + NADP(+) | intracellular | 1.3.1.26 | SGGBAA2069_c12940 | -
MNXR15595_i: 2,3,4,5-Tetrahydrodipicolinate:NAD+ oxidoreductase | H(+) + NADH(2-) + (S)-2,3-dihydrodipicolinate ⇌ (S)-2,3,4,5-tetrahydrodipicolinate(2-) + NAD(+) | intracellular | 1.3.1.26 | SGGBAA2069_c12940 | -
MNXR5036_i: Succinyl-CoA:2,3,4,5-tetrahydropyridine-2,6-dicarboxylate N-succinyltransferase | H2O + (S)-2,3,4,5-tetrahydrodipicolinate(2-) + succinyl-CoA(5-) ⇌ CoA + L-2-succinylamino-6-oxoheptanedioate(3-) | intracellular | 2.3.1.117 | SGGBAA2069_c20930 | -
MNXR61396_i: L-aspartate-4-semialdehyde hydro-lyase [adding pyruvate and cyclizing; (2S,4S)-4-hydroxy-2,3,4,5-tetrahydrodipicolinate-forming] | pyruvate + L-aspartate 4-semialdehyde ⇌ H(+) + H2O + (4S)-4-hydroxy-2,3,4,5-tetrahydro-(2S)-dipicolinate | intracellular | 4.3.3.-, 4.3.3.7 | SGGBAA2069_c10990 or SGGBAA2069_c21140 | -
MNXR5251_i: UDP-N-acetylmuramoyl-L-alanyl-D-glutamyl-meso-2,6-diaminoheptanedioate:D-alanyl-D-alanine ligase(ADP-forming) | H(+) + UDP-N-acetylmuramoyl-L-alanyl-D-glutamyl-6-carboxy-L-lysyl-D-alanyl-D-alanine + ADP + phosphate ⇌ UDP-N-acetylmuramoyl-L-alanyl-D-gamma-glutamyl-meso-2,6-diaminoheptanedioate(4-) + ATP + D-alanyl-D-alanine | intracellular | 6.3.2.10, 6.3.2.15 | SGGBAA2069_c05980 | -
MNXR5186_i: UDP-N-acetylmuramoyl-L-alanyl-D-glutamate:(L)-meso-2,6-diaminoheptanedioate gamma-ligase (ADP-forming) | H(+) + UDP-N-acetylmuramoyl-L-alanyl-D-gamma-glutamyl-meso-2,6-diaminoheptanedioate(4-) + ADP + phosphate ⇌ ATP + meso-2,6-diaminopimelic acid dizwitterion + UDP-N-acetylmuramoyl-L-alanyl-D-glutamate(4-) | intracellular | 6.3.2.13 | SGGBAA2069_c14790 | -
MNXR1430_i: meso-2,6-diaminoheptanedioate carboxy-lyase (L-lysine-forming) | H(+) + meso-2,6-diaminopimelic acid dizwitterion ⇌ CO(2) + L-lysinium(1+) | intracellular | 4.1.1.20 | SGGBAA2069_c17670 | -
MNXR36038_i: R04467 | (S)-2-acetamido-6-oxopimelate(2-) + L-glutamate ⇌ N-acetyl-LL-2,6-diaminopimelate(1-) + 2-oxoglutarate | intracellular | 2.6.1.- | SGGBAA2069_c00200 | -
MNXR6536_i: N6-Acetyl-LL-2,6-diaminoheptanedioate amidohydrolase | acetate + (2S,6S)-2,6-diaminopimelic acid dizwitterion ⇌ N-acetyl-LL-2,6-diaminopimelate(1-) + H2O | intracellular | 3.5.1.47 | SGGBAA2069_c20920 | -
MNXR4792_i: N-Succinyl-LL-2,6-diaminoheptanedioate amidohydrolase | succinate(2-) + (2S,6S)-2,6-diaminopimelic acid dizwitterion ⇌ N-(3-carboxylatopropionyl)-LL-2,6-diaminopimelate(2-) + H2O | intracellular | 3.5.1.18 | SGGBAA2069_c18030 | -
MNXR3441_i: 2-Hydroxybutane-1,2,4-tricarboxylate hydro-lyase | H2O + but-1-ene-1,2,4-tricarboxylate ⇌ (2R)-homocitrate | intracellular | 4.2.1.114, 4.2.1.36, 4.2.1.79 | SGGBAA2069_c06650 | -

Genes: SGGBAA2069_c03190, SGGBAA2069_c11000, SGGBAA2069_c12320, SGGBAA2069_c05980, SGGBAA2069_c10990, SGGBAA2069_c21140, SGGBAA2069_c12940, SGGBAA2069_c20930, SGGBAA2069_c00200, SGGBAA2069_c20920, SGGBAA2069_c18030, SGGBAA2069_c17670, SGGBAA2069_c14790, SGGBAA2069_c06650